modelSCE_PHO (edkerk/pcSecYeastSpecies): Reactions with no subsystem (part 63 of 121)
Organism: Saccharomyces cerevisiae S288C
21266 reactions and 874 genes.

13281. r_0368_2_complex_formation
   YLR133W_folding => r_0368_2_complex  (cytoplasm)

13282. r_0369_complex_formation
   2 YOR126C_folding => r_0369_complex  (cytoplasm)

13283. r_0373_complex_formation
   2 YPL069C_folding => r_0373_complex  (cytoplasm)

13284. r_0399_fwd_complex_formation
   YER015W_folding => r_0399_fwd_complex  (cytoplasm)

13285. r_0399_rvs_complex_formation
   YER015W_folding => r_0399_rvs_complex  (cytoplasm)

13286. r_0400_fwd_complex_formation
   YER015W_folding => r_0400_fwd_complex  (cytoplasm)

13287. r_0400_rvs_complex_formation
   YER015W_folding => r_0400_rvs_complex  (cytoplasm)

13288. r_0402_fwd_complex_formation
   YER015W_folding => r_0402_fwd_complex  (cytoplasm)

13289. r_0402_rvs_complex_formation
   YER015W_folding => r_0402_rvs_complex  (cytoplasm)

13290. r_0410_fwd_complex_formation
   YER015W_folding => r_0410_fwd_complex  (cytoplasm)

13291. r_0410_rvs_complex_formation
   YER015W_folding => r_0410_rvs_complex  (cytoplasm)

13292. r_0412_fwd_complex_formation
   YER015W_folding => r_0412_fwd_complex  (cytoplasm)

13293. r_0412_rvs_complex_formation
   YER015W_folding => r_0412_rvs_complex  (cytoplasm)

13294. r_0440_complex_formation
   YDL045C_folding => r_0440_complex  (cytoplasm)

13295. r_0441_complex_formation
   2 YLR011W_folding => r_0441_complex  (cytoplasm)

13296. r_0442_complex_formation
   2 YLR011W_folding => r_0442_complex  (cytoplasm)

13297. r_0443_complex_formation
   YDL168W_folding => r_0443_complex  (cytoplasm)

13298. r_0445_complex_formation
   YOR388C_folding => r_0445_complex  (cytoplasm)

13299. r_0446_fwd_complex_formation
   YGR204W_folding => r_0446_fwd_complex  (cytoplasm)

13300. r_0446_rvs_complex_formation
   YGR204W_folding => r_0446_rvs_complex  (cytoplasm)

13301. r_0448_1_complex_formation
   YLR345W_folding => r_0448_1_complex  (cytoplasm)

13302. r_0448_2_complex_formation
   YJL155C_folding => r_0448_2_complex  (cytoplasm)

13303. r_0449_complex_formation
   YLR377C_folding => r_0449_complex  (cytoplasm)

13304. r_0450_fwd_complex_formation
   YKL060C_folding => r_0450_fwd_complex  (cytoplasm)

13305. r_0450_rvs_complex_formation
   YKL060C_folding => r_0450_rvs_complex  (cytoplasm)

13306. r_0451_fwd_complex_formation
   4 YPL262W_folding => r_0451_fwd_complex  (cytoplasm)

13307. r_0451_rvs_complex_formation
   4 YPL262W_folding => r_0451_rvs_complex  (cytoplasm)

13308. r_0452_fwd_complex_formation
   4 YPL262W_folding => r_0452_fwd_complex  (cytoplasm)

13309. r_0452_rvs_complex_formation
   4 YPL262W_folding => r_0452_rvs_complex  (cytoplasm)

13310. r_0453_complex_formation
   YKL216W_folding => r_0453_complex  (cytoplasm)

13311. r_0454_fwd_complex_formation
   YEL047C_folding => r_0454_fwd_complex  (cytoplasm)

13312. r_0454_rvs_complex_formation
   YEL047C_folding => r_0454_rvs_complex  (cytoplasm)

13313. r_0455_fwd_complex_formation
   YEL047C_folding => r_0455_fwd_complex  (cytoplasm)

13314. r_0455_rvs_complex_formation
   YEL047C_folding => r_0455_rvs_complex  (cytoplasm)

13315. r_0460_complex_formation
   YJL101C_folding => r_0460_complex  (cytoplasm)

13316. r_0462_complex_formation
   YJL167W_folding => r_0462_complex  (cytoplasm)

13317. r_0463_complex_formation
   YPR184W_folding => r_0463_complex  (cytoplasm)

13318. r_0466_complex_formation
   YNL241C_folding => r_0466_complex  (cytoplasm)

13319. r_0467_fwd_complex_formation
   YBR196C_folding => r_0467_fwd_complex  (cytoplasm)

13320. r_0467_rvs_complex_formation
   YBR196C_folding => r_0467_rvs_complex  (cytoplasm)

13321. r_0468_complex_formation
   YDR300C_folding => r_0468_complex  (cytoplasm)

13322. r_0469_complex_formation
   YMR250W_folding => r_0469_complex  (cytoplasm)

13323. r_0475_1_complex_formation
   YFL060C_folding => r_0475_1_complex  (cytoplasm)

13324. r_0475_2_complex_formation
   YNL334C_folding => r_0475_2_complex  (cytoplasm)

13325. r_0476_complex_formation
   10 YPR035W_folding => r_0476_complex  (cytoplasm)

13326. r_0477_1_complex_formation
   YMR084W_folding => r_0477_1_complex  (cytoplasm)

13327. r_0477_2_complex_formation
   YKL104C_folding => r_0477_2_complex  (cytoplasm)

13328. r_0478_complex_formation
   YOR168W_folding => r_0478_complex  (cytoplasm)

13329. r_0479_complex_formation
   YGL245W_folding => r_0479_complex  (cytoplasm)

13330. r_0483_1_fwd_complex_formation
   2 YNL229C_folding => r_0483_1_fwd_complex  (cytoplasm)

13331. r_0483_1_rvs_complex_formation
   2 YNL229C_folding => r_0483_1_rvs_complex  (cytoplasm)

13332. r_0485_complex_formation
   2 YOL049W_folding => r_0485_complex  (cytoplasm)

13333. r_0486_1_fwd_complex_formation
   4 YGR192C_folding => r_0486_1_fwd_complex  (cytoplasm)

13334. r_0486_1_rvs_complex_formation
   4 YGR192C_folding => r_0486_1_rvs_complex  (cytoplasm)

13335. r_0486_2_fwd_complex_formation
   YJL052W_folding => r_0486_2_fwd_complex  (cytoplasm)

13336. r_0486_2_rvs_complex_formation
   YJL052W_folding => r_0486_2_rvs_complex  (cytoplasm)

13337. r_0486_3_fwd_complex_formation
   4 YJR009C_folding => r_0486_3_fwd_complex  (cytoplasm)

13338. r_0486_3_rvs_complex_formation
   4 YJR009C_folding => r_0486_3_rvs_complex  (cytoplasm)

13339. r_0487_complex_formation
   YOR120W_folding => r_0487_complex  (cytoplasm)

13340. r_0488_complex_formation
   YHL032C_folding => r_0488_complex  (cytoplasm)

13341. r_0489_1_complex_formation
   YER062C_folding => r_0489_1_complex  (cytoplasm)

13342. r_0489_2_complex_formation
   YIL053W_folding => r_0489_2_complex  (cytoplasm)

13343. r_0491_1_complex_formation
   2 YDL022W_folding => r_0491_1_complex  (cytoplasm)

13344. r_0491_2_complex_formation
   2 YOL059W_folding => r_0491_2_complex  (cytoplasm)

13345. r_0492_complex_formation
   2 YOL059W_folding => r_0492_complex  (cytoplasm)

13346. r_0497_complex_formation
   YPL110C_folding => r_0497_complex  (cytoplasm)

13347. r_0502_fwd_complex_formation
   YLR058C_folding => r_0502_fwd_complex  (cytoplasm)

13348. r_0502_rvs_complex_formation
   YLR058C_folding => r_0502_rvs_complex  (cytoplasm)

13349. r_0510_1_complex_formation
   4 YFR015C_folding + YJL137C_folding => r_0510_1_complex  (cytoplasm)

13350. r_0510_2_complex_formation
   4 YFR015C_folding + YKR058W_folding => r_0510_2_complex  (cytoplasm)

13351. r_0511_complex_formation
   2 YPR160W_folding => r_0511_complex  (cytoplasm)

13352. r_0512_1_complex_formation
   YBR121C_folding => r_0512_1_complex  (cytoplasm)

13353. r_0512_2_complex_formation
   YPR081C_folding => r_0512_2_complex  (cytoplasm)

13354. r_0514_complex_formation
   YMR217W_folding => r_0514_complex  (cytoplasm)

13355. r_0526_complex_formation
   2 YDL238C_folding => r_0526_complex  (cytoplasm)

13356. r_0527_complex_formation
   2 YDR399W_folding => r_0527_complex  (cytoplasm)

13357. r_0533_1_complex_formation
   YLR446W_folding => r_0533_1_complex  (cytoplasm)

13358. r_0533_2_complex_formation
   YFR053C_folding => r_0533_2_complex  (cytoplasm)

13359. r_0534_1_complex_formation
   YLR446W_folding => r_0534_1_complex  (cytoplasm)

13360. r_0534_2_complex_formation
   4 YCL040W_folding => r_0534_2_complex  (cytoplasm)

13361. r_0534_3_complex_formation
   YFR053C_folding => r_0534_3_complex  (cytoplasm)

13362. r_0535_1_complex_formation
   YLR446W_folding => r_0535_1_complex  (cytoplasm)

13363. r_0535_2_complex_formation
   YFR053C_folding => r_0535_2_complex  (cytoplasm)

13364. r_0536_complex_formation
   YCL030C_folding => r_0536_complex  (cytoplasm)

13365. r_0537_complex_formation
   YFR025C_folding => r_0537_complex  (cytoplasm)

13366. r_0538_complex_formation
   YIL116W_folding => r_0538_complex  (cytoplasm)

13367. r_0539_complex_formation
   YPR033C_folding => r_0539_complex  (cytoplasm)

13368. r_0540_complex_formation
   YPR033C_folding => r_0540_complex  (cytoplasm)

13369. r_0543_2_complex_formation
   YDL182W_folding => r_0543_2_complex  (cytoplasm)

13370. r_0544_1_complex_formation
   YLL062C_folding => r_0544_1_complex  (cytoplasm)

13371. r_0544_2_complex_formation
   YPL273W_folding => r_0544_2_complex  (cytoplasm)

13372. r_0548_complex_formation
   YHR025W_folding => r_0548_complex  (cytoplasm)

13373. r_0549_complex_formation
   YNL277W_folding => r_0549_complex  (cytoplasm)

13374. r_0553_complex_formation
   YDR272W_folding => r_0553_complex  (cytoplasm)

13375. r_0556_complex_formation
   YPL214C_folding => r_0556_complex  (cytoplasm)

13376. r_0561_1_complex_formation
   2 YOL055C_folding => r_0561_1_complex  (cytoplasm)

13377. r_0561_2_complex_formation
   YPL258C_folding => r_0561_2_complex  (cytoplasm)

13378. r_0562_complex_formation
   2 YDR399W_folding => r_0562_complex  (cytoplasm)

13379. r_0563_complex_formation
   YBR248C_folding => r_0563_complex  (cytoplasm)

13380. r_0564_complex_formation
   24 YOR202W_folding => r_0564_complex  (cytoplasm)

13381. r_0565_1_complex_formation
   YHR216W_folding => r_0565_1_complex  (cytoplasm)

13382. r_0565_2_complex_formation
   YLR432W_folding => r_0565_2_complex  (cytoplasm)

13383. r_0565_3_complex_formation
   YML056C_folding => r_0565_3_complex  (cytoplasm)

13384. r_0566_complex_formation
   YKL211C_folding => r_0566_complex  (cytoplasm)

13385. r_0567_1_complex_formation
   YGR087C_folding => r_0567_1_complex  (cytoplasm)

13386. r_0567_2_complex_formation
   2 YLR044C_folding => r_0567_2_complex  (cytoplasm)

13387. r_0567_3_complex_formation
   YLR134W_folding => r_0567_3_complex  (cytoplasm)

13388. r_0570_1_fwd_complex_formation
   YLR028C_folding => r_0570_1_fwd_complex  (cytoplasm)

13389. r_0570_1_rvs_complex_formation
   YLR028C_folding => r_0570_1_rvs_complex  (cytoplasm)

13390. r_0570_2_fwd_complex_formation
   YMR120C_folding => r_0570_2_fwd_complex  (cytoplasm)

13391. r_0570_2_rvs_complex_formation
   YMR120C_folding => r_0570_2_rvs_complex  (cytoplasm)

13392. r_0656_complex_formation
   2 YOR126C_folding => r_0656_complex  (cytoplasm)

13393. r_0657_complex_formation
   2 YOR126C_folding => r_0657_complex  (cytoplasm)

13394. r_0659_fwd_complex_formation
   YLR174W_folding => r_0659_fwd_complex  (cytoplasm)

13395. r_0659_rvs_complex_formation
   YLR174W_folding => r_0659_rvs_complex  (cytoplasm)

13396. r_0661_complex_formation
   YNL009W_folding => r_0661_complex  (cytoplasm)

13397. r_0662_complex_formation
   YER065C_folding => r_0662_complex  (cytoplasm)

13398. r_0663_fwd_complex_formation
   YJR148W_folding => r_0663_fwd_complex  (cytoplasm)

13399. r_0663_rvs_complex_formation
   YJR148W_folding => r_0663_rvs_complex  (cytoplasm)

13400. r_0667_fwd_complex_formation
   YPL117C_folding => r_0667_fwd_complex  (cytoplasm)

13401. r_0667_rvs_complex_formation
   YPL117C_folding => r_0667_rvs_complex  (cytoplasm)

13402. r_0670_complex_formation
   YLR231C_folding => r_0670_complex  (cytoplasm)

13403. r_0675_complex_formation
   YEL046C_folding => r_0675_complex  (cytoplasm)

13404. r_0678_complex_formation
   YBR115C_folding + YGL154C_folding => r_0678_complex  (cytoplasm)

13405. r_0679_complex_formation
   YDR321W_folding => r_0679_complex  (cytoplasm)

13406. r_0681_complex_formation
   2 YLR027C_folding => r_0681_complex  (cytoplasm)

13407. r_0683_complex_formation
   2 YLR027C_folding => r_0683_complex  (cytoplasm)

13408. r_0687_complex_formation
   YER023W_folding => r_0687_complex  (cytoplasm)

13409. r_0688_1_complex_formation
   YHR104W_folding => r_0688_1_complex  (cytoplasm)

13410. r_0688_2_complex_formation
   2 YOL151W_folding => r_0688_2_complex  (cytoplasm)

13411. r_0691_complex_formation
   YJR159W_folding => r_0691_complex  (cytoplasm)

13412. r_0694_complex_formation
   YJR078W_folding => r_0694_complex  (cytoplasm)

13413. r_0695_complex_formation
   YDR403W_folding => r_0695_complex  (cytoplasm)

13414. r_0696_complex_formation
   2 YOL151W_folding => r_0696_complex  (cytoplasm)

13415. r_0699_fwd_complex_formation
   YJR148W_folding => r_0699_fwd_complex  (cytoplasm)

13416. r_0699_rvs_complex_formation
   YJR148W_folding => r_0699_rvs_complex  (cytoplasm)

13417. r_0701_complex_formation
   YPL160W_folding => r_0701_complex  (cytoplasm)

13418. r_0703_fwd_complex_formation
   YNL045W_folding => r_0703_fwd_complex  (cytoplasm)

13419. r_0703_rvs_complex_formation
   YNL045W_folding => r_0703_rvs_complex  (cytoplasm)

13420. r_0704_fwd_complex_formation
   YNL045W_folding => r_0704_fwd_complex  (cytoplasm)

13421. r_0704_rvs_complex_formation
   YNL045W_folding => r_0704_rvs_complex  (cytoplasm)

13422. r_0705_fwd_complex_formation
   YNL045W_folding => r_0705_fwd_complex  (cytoplasm)

13423. r_0705_rvs_complex_formation
   YNL045W_folding => r_0705_rvs_complex  (cytoplasm)

13424. r_0706_fwd_complex_formation
   YNL045W_folding => r_0706_fwd_complex  (cytoplasm)

13425. r_0706_rvs_complex_formation
   YNL045W_folding => r_0706_rvs_complex  (cytoplasm)

13426. r_0707_fwd_complex_formation
   YNL045W_folding => r_0707_fwd_complex  (cytoplasm)

13427. r_0707_rvs_complex_formation
   YNL045W_folding => r_0707_rvs_complex  (cytoplasm)

13428. r_0708_fwd_complex_formation
   YNL045W_folding => r_0708_fwd_complex  (cytoplasm)

13429. r_0708_rvs_complex_formation
   YNL045W_folding => r_0708_rvs_complex  (cytoplasm)

13430. r_0711_complex_formation
   YDR037W_folding => r_0711_complex  (cytoplasm)

13431. r_0714_fwd_complex_formation
   YOL126C_folding => r_0714_fwd_complex  (cytoplasm)

13432. r_0714_rvs_complex_formation
   YOL126C_folding => r_0714_rvs_complex  (cytoplasm)

13433. r_0716_1_complex_formation
   YIR031C_folding => r_0716_1_complex  (cytoplasm)

13434. r_0716_2_complex_formation
   YNL117W_folding => r_0716_2_complex  (cytoplasm)

13435. r_0717_complex_formation
   YNL117W_folding => r_0717_complex  (cytoplasm)

13436. r_0722_complex_formation
   YDL055C_folding => r_0722_complex  (cytoplasm)

13437. r_0723_fwd_complex_formation
   YER003C_folding => r_0723_fwd_complex  (cytoplasm)

13438. r_0723_rvs_complex_formation
   YER003C_folding => r_0723_rvs_complex  (cytoplasm)

13439. r_0725_fwd_complex_formation
   YGR204W_folding => r_0725_fwd_complex  (cytoplasm)

13440. r_0725_rvs_complex_formation
   YGR204W_folding => r_0725_rvs_complex  (cytoplasm)

13441. r_0726_1_complex_formation
   YDR502C_folding => r_0726_1_complex  (cytoplasm)

13442. r_0726_2_complex_formation
   YLR180W_folding => r_0726_2_complex  (cytoplasm)

13443. r_0729_complex_formation
   2 YGR264C_folding => r_0729_complex  (cytoplasm)

13444. r_0731_complex_formation
   2 YKR080W_folding => r_0731_complex  (cytoplasm)

13445. r_0732_fwd_complex_formation
   YGR204W_folding => r_0732_fwd_complex  (cytoplasm)

13446. r_0732_rvs_complex_formation
   YGR204W_folding => r_0732_rvs_complex  (cytoplasm)

13447. r_0735_complex_formation
   YMR208W_folding => r_0735_complex  (cytoplasm)

13448. r_0736_complex_formation
   YMR208W_folding => r_0736_complex  (cytoplasm)

13449. r_0737_complex_formation
   YMR208W_folding => r_0737_complex  (cytoplasm)

13450. r_0738_complex_formation
   YMR208W_folding => r_0738_complex  (cytoplasm)

13451. r_0739_complex_formation
   2 YNR043W_folding => r_0739_complex  (cytoplasm)

13452. r_0757_1_complex_formation
   YDR287W_folding => r_0757_1_complex  (cytoplasm)

13453. r_0757_2_complex_formation
   YHR046C_folding => r_0757_2_complex  (cytoplasm)

13454. r_0758_complex_formation
   4 YJL153C_folding => r_0758_complex  (cytoplasm)

13455. r_0762_complex_formation
   2 YDR428C_folding => r_0762_complex  (cytoplasm)

13456. r_0763_complex_formation
   YDR403W_folding + YDR402C_folding => r_0763_complex  (cytoplasm)

13457. r_0764_complex_formation
   YGL067W_folding => r_0764_complex  (cytoplasm)

13458. r_0765_1_complex_formation
   YEL041W_folding => r_0765_1_complex  (cytoplasm)

13459. r_0765_2_complex_formation
   YJR049C_folding => r_0765_2_complex  (cytoplasm)

13460. r_0766_1_complex_formation
   YEL041W_folding => r_0766_1_complex  (cytoplasm)

13461. r_0766_2_complex_formation
   YJR049C_folding => r_0766_2_complex  (cytoplasm)

13462. r_0767_4_complex_formation
   YOR025W_folding => r_0767_4_complex  (cytoplasm)

13463. r_0771_1_complex_formation
   YEL041W_folding => r_0771_1_complex  (cytoplasm)

13464. r_0771_2_complex_formation
   YJR049C_folding => r_0771_2_complex  (cytoplasm)

13465. r_0772_1_complex_formation
   YEL041W_folding => r_0772_1_complex  (cytoplasm)

13466. r_0772_2_complex_formation
   YJR049C_folding => r_0772_2_complex  (cytoplasm)

13467. r_0774_complex_formation
   YOR209C_folding => r_0774_complex  (cytoplasm)

13468. r_0775_complex_formation
   YOR209C_folding => r_0775_complex  (cytoplasm)

13469. r_0781_complex_formation
   YGL037C_folding => r_0781_complex  (cytoplasm)

13470. r_0782_complex_formation
   YLR285W_folding => r_0782_complex  (cytoplasm)

13471. r_0786_complex_formation
   6 YFR047C_folding => r_0786_complex  (cytoplasm)

13472. r_0787_complex_formation
   6 YFR047C_folding => r_0787_complex  (cytoplasm)

13473. r_0795_complex_formation
   6 YKL067W_folding => r_0795_complex  (cytoplasm)

13474. r_0796_complex_formation
   6 YKL067W_folding => r_0796_complex  (cytoplasm)

13475. r_0797_complex_formation
   6 YKL067W_folding => r_0797_complex  (cytoplasm)

13476. r_0798_complex_formation
   6 YKL067W_folding => r_0798_complex  (cytoplasm)

13477. r_0799_complex_formation
   6 YKL067W_folding => r_0799_complex  (cytoplasm)

13478. r_0800_complex_formation
   6 YKL067W_folding => r_0800_complex  (cytoplasm)

13479. r_0801_complex_formation
   6 YKL067W_folding => r_0801_complex  (cytoplasm)

13480. r_0802_fwd_complex_formation
   6 YKL067W_folding => r_0802_fwd_complex  (cytoplasm)

13481. r_0802_rvs_complex_formation
   6 YKL067W_folding => r_0802_rvs_complex  (cytoplasm)

13482. r_0803_fwd_complex_formation
   6 YKL067W_folding => r_0803_fwd_complex  (cytoplasm)

13483. r_0803_rvs_complex_formation
   6 YKL067W_folding => r_0803_rvs_complex  (cytoplasm)

13484. r_0811_complex_formation
   6 YKL067W_folding => r_0811_complex  (cytoplasm)

13485. r_0812_complex_formation
   YLR303W_folding => r_0812_complex  (cytoplasm)

13486. r_0813_complex_formation
   YLR303W_folding => r_0813_complex  (cytoplasm)

13487. r_0815_1_fwd_complex_formation
   YLL058W_folding => r_0815_1_fwd_complex  (cytoplasm)

13488. r_0815_1_rvs_complex_formation
   YLL058W_folding => r_0815_1_rvs_complex  (cytoplasm)

13489. r_0816_complex_formation
   YJL088W_folding => r_0816_complex  (cytoplasm)

13490. r_0817_complex_formation
   YKL184W_folding => r_0817_complex  (cytoplasm)

13491. r_0819_complex_formation
   YLR438W_folding => r_0819_complex  (cytoplasm)

13492. r_0820_2_fwd_complex_formation
   2 YMR271C_folding => r_0820_2_fwd_complex  (cytoplasm)

13493. r_0820_2_rvs_complex_formation
   2 YMR271C_folding => r_0820_2_rvs_complex  (cytoplasm)

13494. r_0821_complex_formation
   2 YEL021W_folding => r_0821_complex  (cytoplasm)

13495. r_0841_complex_formation
   YGR277C_folding => r_0841_complex  (cytoplasm)

13496. r_0842_complex_formation
   YDR531W_folding => r_0842_complex  (cytoplasm)

13497. r_0843_complex_formation
   YIL145C_folding => r_0843_complex  (cytoplasm)

13498. r_0851_fwd_complex_formation
   YGL202W_folding => r_0851_fwd_complex  (cytoplasm)

13499. r_0851_rvs_complex_formation
   YGL202W_folding => r_0851_rvs_complex  (cytoplasm)

13500. r_0852_complex_formation
   YFL022C_folding + YLR060W_folding => r_0852_complex  (cytoplasm)

13501. r_0854_complex_formation
   YDR380W_folding => r_0854_complex  (cytoplasm)

13502. r_0855_complex_formation
   YGL234W_folding => r_0855_complex  (cytoplasm)

13503. r_0884_complex_formation
   YKR097W_folding => r_0884_complex  (cytoplasm)

13504. r_0885_complex_formation
   YGR007W_folding => r_0885_complex  (cytoplasm)

13505. r_0886_1_complex_formation
   4 YMR205C_folding => r_0886_1_complex  (cytoplasm)

13506. r_0886_2_complex_formation
   4 YMR205C_folding + 4 YGR240C_folding => r_0886_2_complex  (cytoplasm)

13507. r_0887_1_complex_formation
   4 YMR205C_folding => r_0887_1_complex  (cytoplasm)

13508. r_0887_2_complex_formation
   4 YMR205C_folding + 4 YGR240C_folding => r_0887_2_complex  (cytoplasm)

13509. r_0888_1_fwd_complex_formation
   YMR105C_folding => r_0888_1_fwd_complex  (cytoplasm)

13510. r_0888_1_rvs_complex_formation
   YMR105C_folding => r_0888_1_rvs_complex  (cytoplasm)

13511. r_0888_2_fwd_complex_formation
   YKL127W_folding => r_0888_2_fwd_complex  (cytoplasm)

13512. r_0888_2_rvs_complex_formation
   YKL127W_folding => r_0888_2_rvs_complex  (cytoplasm)

13513. r_0889_1_complex_formation
   2 YGR256W_folding => r_0889_1_complex  (cytoplasm)

13514. r_0889_2_complex_formation
   2 YHR183W_folding => r_0889_2_complex  (cytoplasm)

13515. r_0891_1_complex_formation
   YER081W_folding => r_0891_1_complex  (cytoplasm)

13516. r_0891_2_complex_formation
   YIL074C_folding => r_0891_2_complex  (cytoplasm)

13517. r_0892_fwd_complex_formation
   YCR012W_folding => r_0892_fwd_complex  (cytoplasm)

13518. r_0892_rvs_complex_formation
   YCR012W_folding => r_0892_rvs_complex  (cytoplasm)

13519. r_0893_1_fwd_complex_formation
   YOR283W_folding => r_0893_1_fwd_complex  (cytoplasm)

13520. r_0893_1_rvs_complex_formation
   YOR283W_folding => r_0893_1_rvs_complex  (cytoplasm)

13521. r_0893_2_fwd_complex_formation
   4 YKL152C_folding => r_0893_2_fwd_complex  (cytoplasm)

13522. r_0893_2_rvs_complex_formation
   4 YKL152C_folding => r_0893_2_rvs_complex  (cytoplasm)

13523. r_0902_fwd_complex_formation
   YFL045C_folding => r_0902_fwd_complex  (cytoplasm)

13524. r_0902_rvs_complex_formation
   YFL045C_folding => r_0902_rvs_complex  (cytoplasm)

13525. r_0903_1_complex_formation
   2 YOL055C_folding => r_0903_1_complex  (cytoplasm)

13526. r_0903_2_complex_formation
   YPL258C_folding => r_0903_2_complex  (cytoplasm)

13527. r_0904_complex_formation
   YMR220W_folding => r_0904_complex  (cytoplasm)

13528. r_0905_complex_formation
   2 YIL083C_folding => r_0905_complex  (cytoplasm)

13529. r_0906_3_complex_formation
   YKL088W_folding + YOR054C_folding => r_0906_3_complex  (cytoplasm)

13530. r_0906_4_complex_formation
   YKL088W_folding => r_0906_4_complex  (cytoplasm)

13531. r_0907_1_fwd_complex_formation
   YKL127W_folding => r_0907_1_fwd_complex  (cytoplasm)

13532. r_0907_1_rvs_complex_formation
   YKL127W_folding => r_0907_1_rvs_complex  (cytoplasm)

13533. r_0907_2_fwd_complex_formation
   YMR105C_folding => r_0907_2_fwd_complex  (cytoplasm)

13534. r_0907_2_rvs_complex_formation
   YMR105C_folding => r_0907_2_rvs_complex  (cytoplasm)

13535. r_0907_3_fwd_complex_formation
   YMR278W_folding => r_0907_3_fwd_complex  (cytoplasm)

13536. r_0907_3_rvs_complex_formation
   YMR278W_folding => r_0907_3_rvs_complex  (cytoplasm)

13537. r_0909_complex_formation
   YCL030C_folding => r_0909_complex  (cytoplasm)

13538. r_0910_complex_formation
   YCL030C_folding => r_0910_complex  (cytoplasm)

13539. r_0911_complex_formation
   YOR128C_folding => r_0911_complex  (cytoplasm)

13540. r_0912_1_fwd_complex_formation
   YLR028C_folding => r_0912_1_fwd_complex  (cytoplasm)

13541. r_0912_1_rvs_complex_formation
   YLR028C_folding => r_0912_1_rvs_complex  (cytoplasm)

13542. r_0912_2_fwd_complex_formation
   YMR120C_folding => r_0912_2_fwd_complex  (cytoplasm)

13543. r_0912_2_rvs_complex_formation
   YMR120C_folding => r_0912_2_rvs_complex  (cytoplasm)

13544. r_0913_complex_formation
   YDR007W_folding => r_0913_complex  (cytoplasm)

13545. r_0914_complex_formation
   YGL234W_folding => r_0914_complex  (cytoplasm)

13546. r_0915_complex_formation
   YMR300C_folding => r_0915_complex  (cytoplasm)

13547. r_0916_1_complex_formation
   YKL181W_folding + YER099C_folding => r_0916_1_complex  (cytoplasm)

13548. r_0916_2_complex_formation
   YKL181W_folding + YHL011C_folding => r_0916_2_complex  (cytoplasm)

13549. r_0916_4_complex_formation
   YER099C_folding + YOL061W_folding => r_0916_4_complex  (cytoplasm)

13550. r_0918_complex_formation
   YOR184W_folding => r_0918_complex  (cytoplasm)

13551. r_0920_complex_formation
   YDR402C_folding => r_0920_complex  (cytoplasm)

13552. r_0929_complex_formation
   2 YMR020W_folding => r_0929_complex  (cytoplasm)

13553. r_0936_complex_formation
   2 YMR020W_folding => r_0936_complex  (cytoplasm)

13554. r_0937_complex_formation
   2 YMR020W_folding => r_0937_complex  (cytoplasm)

13555. r_0938_complex_formation
   YNL316C_folding => r_0938_complex  (cytoplasm)

13556. r_0939_complex_formation
   YBR166C_folding => r_0939_complex  (cytoplasm)

13557. r_0941_complex_formation
   YHR020W_folding => r_0941_complex  (cytoplasm)

13558. r_0943_complex_formation
   YLR017W_folding + YDR400W_folding + YLR209C_folding => r_0943_complex  (cytoplasm)

13559. r_0949_fwd_complex_formation
   YLR209C_folding => r_0949_fwd_complex  (cytoplasm)

13560. r_0949_rvs_complex_formation
   YLR209C_folding => r_0949_rvs_complex  (cytoplasm)

13561. r_0950_fwd_complex_formation
   YLR209C_folding => r_0950_fwd_complex  (cytoplasm)

13562. r_0950_rvs_complex_formation
   YLR209C_folding => r_0950_rvs_complex  (cytoplasm)

13563. r_0951_fwd_complex_formation
   YLR209C_folding => r_0951_fwd_complex  (cytoplasm)

13564. r_0951_rvs_complex_formation
   YLR209C_folding => r_0951_rvs_complex  (cytoplasm)

13565. r_0957_complex_formation
   YER023W_folding => r_0957_complex  (cytoplasm)

13566. r_0958_1_complex_formation
   YBR218C_folding => r_0958_1_complex  (cytoplasm)

13567. r_0958_2_complex_formation
   YGL062W_folding => r_0958_2_complex  (cytoplasm)

13568. r_0959_1_complex_formation
   YGR087C_folding => r_0959_1_complex  (cytoplasm)

13569. r_0959_2_complex_formation
   2 YLR044C_folding => r_0959_2_complex  (cytoplasm)

13570. r_0959_3_complex_formation
   YLR134W_folding => r_0959_3_complex  (cytoplasm)

13571. r_0960_1_complex_formation
   YGR087C_folding => r_0960_1_complex  (cytoplasm)

13572. r_0960_2_complex_formation
   2 YLR044C_folding => r_0960_2_complex  (cytoplasm)

13573. r_0960_3_complex_formation
   YLR134W_folding => r_0960_3_complex  (cytoplasm)

13574. r_0962_2_complex_formation
   4 YOR347C_folding => r_0962_2_complex  (cytoplasm)

13575. r_0968_complex_formation
   YBR256C_folding => r_0968_complex  (cytoplasm)

13576. r_0969_complex_formation
   YCR036W_folding => r_0969_complex  (cytoplasm)

13577. r_0984_fwd_complex_formation
   YJL121C_folding => r_0984_fwd_complex  (cytoplasm)

13578. r_0984_rvs_complex_formation
   YJL121C_folding => r_0984_rvs_complex  (cytoplasm)

13579. r_0987_fwd_complex_formation
   4 YJL068C_folding => r_0987_fwd_complex  (cytoplasm)

13580. r_0987_rvs_complex_formation
   4 YJL068C_folding => r_0987_rvs_complex  (cytoplasm)

13581. r_0988_complex_formation
   2 YIR034C_folding => r_0988_complex  (cytoplasm)

13582. r_0989_complex_formation
   2 YNR050C_folding => r_0989_complex  (cytoplasm)

13583. r_0990_fwd_complex_formation
   YKL060C_folding => r_0990_fwd_complex  (cytoplasm)

13584. r_0990_rvs_complex_formation
   YKL060C_folding => r_0990_rvs_complex  (cytoplasm)

13585. r_0992_1_complex_formation
   YDL040C_folding + YHR013C_folding + YGR147C_folding => r_0992_1_complex  (cytoplasm)

13586. r_0992_2_complex_formation
   YDL040C_folding + YGR147C_folding => r_0992_2_complex  (cytoplasm)

13587. r_0995_1_complex_formation
   YDR023W_folding => r_0995_1_complex  (cytoplasm)

13588. r_0996_complex_formation
   YDR127W_folding => r_0996_complex  (cytoplasm)

13589. r_0997_complex_formation
   YDR127W_folding => r_0997_complex  (cytoplasm)

13590. r_0998_complex_formation
   2 YBR213W_folding => r_0998_complex  (cytoplasm)

13591. r_0999_complex_formation
   2 YBR213W_folding => r_0999_complex  (cytoplasm)

13592. r_1000_fwd_complex_formation
   YEL047C_folding => r_1000_fwd_complex  (cytoplasm)

13593. r_1000_rvs_complex_formation
   YEL047C_folding => r_1000_rvs_complex  (cytoplasm)

13594. r_1002_complex_formation
   YLR146C_folding => r_1002_complex  (cytoplasm)

13595. r_1025_complex_formation
   6 YJR010W_folding => r_1025_complex  (cytoplasm)

13596. r_1027_complex_formation
   2 YFR030W_folding + 2 YJR137C_folding => r_1027_complex  (cytoplasm)

13597. r_1029_complex_formation
   YLL057C_folding => r_1029_complex  (cytoplasm)

13598. r_1034_complex_formation
   2 YOR143C_folding => r_1034_complex  (cytoplasm)

13599. r_1035_complex_formation
   2 YOR143C_folding => r_1035_complex  (cytoplasm)

13600. r_1036_complex_formation
   YPL214C_folding => r_1036_complex  (cytoplasm)

13601. r_1040_complex_formation
   YEL046C_folding => r_1040_complex  (cytoplasm)

13602. r_1042_complex_formation
   YIL078W_folding => r_1042_complex  (cytoplasm)

13603. r_1046_complex_formation
   YER175C_folding => r_1046_complex  (cytoplasm)

13604. r_1049_2_fwd_complex_formation
   2 YPR074C_folding => r_1049_2_fwd_complex  (cytoplasm)

13605. r_1049_2_rvs_complex_formation
   2 YPR074C_folding => r_1049_2_rvs_complex  (cytoplasm)

13606. r_1050_2_fwd_complex_formation
   2 YPR074C_folding => r_1050_2_fwd_complex  (cytoplasm)

13607. r_1050_2_rvs_complex_formation
   2 YPR074C_folding => r_1050_2_rvs_complex  (cytoplasm)

13608. r_1051_1_complex_formation
   YBR126C_folding + YDR074W_folding + YML100W_folding => r_1051_1_complex  (cytoplasm)

13609. r_1051_2_complex_formation
   YBR126C_folding + YDR074W_folding + YMR261C_folding => r_1051_2_complex  (cytoplasm)

13610. r_1054_fwd_complex_formation
   2 YDR050C_folding => r_1054_fwd_complex  (cytoplasm)

13611. r_1054_rvs_complex_formation
   2 YDR050C_folding => r_1054_rvs_complex  (cytoplasm)

13612. r_1056_complex_formation
   YGL202W_folding => r_1056_complex  (cytoplasm)

13613. r_1057_complex_formation
   2 YOL097C_folding => r_1057_complex  (cytoplasm)

13614. r_1063_fwd_complex_formation
   YGL202W_folding => r_1063_fwd_complex  (cytoplasm)

13615. r_1063_rvs_complex_formation
   YGL202W_folding => r_1063_rvs_complex  (cytoplasm)

13616. r_1065_complex_formation
   2 YLR027C_folding => r_1065_complex  (cytoplasm)

13617. r_1066_complex_formation
   2 YGR185C_folding => r_1066_complex  (cytoplasm)

13618. r_1068_complex_formation
   2 YLR189C_folding => r_1068_complex  (cytoplasm)

13619. r_1069_fwd_complex_formation
   YDL103C_folding => r_1069_fwd_complex  (cytoplasm)

13620. r_1069_rvs_complex_formation
   YDL103C_folding => r_1069_rvs_complex  (cytoplasm)

13621. r_1072_complex_formation
   YKL024C_folding => r_1072_complex  (cytoplasm)

13622. r_1073_complex_formation
   YKL024C_folding => r_1073_complex  (cytoplasm)

13623. r_1074_complex_formation
   YHR128W_folding => r_1074_complex  (cytoplasm)

13624. r_1075_complex_formation
   YBR208C_folding => r_1075_complex  (cytoplasm)

13625. r_1076_complex_formation
   YIR032C_folding => r_1076_complex  (cytoplasm)

13626. r_1077_1_complex_formation
   YDR020C_folding => r_1077_1_complex  (cytoplasm)

13627. r_1077_2_complex_formation
   YNR012W_folding => r_1077_2_complex  (cytoplasm)

13628. r_1078_1_complex_formation
   YDR020C_folding => r_1078_1_complex  (cytoplasm)

13629. r_1078_2_complex_formation
   YNR012W_folding => r_1078_2_complex  (cytoplasm)

13630. r_1079_complex_formation
   YKL024C_folding => r_1079_complex  (cytoplasm)

13631. r_1080_complex_formation
   YKL024C_folding => r_1080_complex  (cytoplasm)

13632. r_1081_complex_formation
   YDR047W_folding => r_1081_complex  (cytoplasm)

13633. r_1082_complex_formation
   YKR069W_folding => r_1082_complex  (cytoplasm)

13634. r_1083_complex_formation
   YOR278W_folding => r_1083_complex  (cytoplasm)

13635. r_1084_1_fwd_complex_formation
   8 YHL012W_folding => r_1084_1_fwd_complex  (cytoplasm)

13636. r_1084_1_rvs_complex_formation
   8 YHL012W_folding => r_1084_1_rvs_complex  (cytoplasm)

13637. r_1084_2_fwd_complex_formation
   8 YKL035W_folding => r_1084_2_fwd_complex  (cytoplasm)

13638. r_1084_2_rvs_complex_formation
   8 YKL035W_folding => r_1084_2_rvs_complex  (cytoplasm)

13639. r_1085_complex_formation
   3 YBR127C_folding [vacuole] + 3 YDL185W_folding [cytoplasm] + 10 YEL027W_folding [vacuolar membrane] + 2 YEL051W_folding [vacuole] + 2 YGR020C_folding [vacuole] + YHR026W_folding [cytoplasm] + 3 YHR039C_A_folding [vacuole] + YKL080W_folding [vacuolar membrane] + YLR447C_folding [vacuolar membrane] + YMR054W_folding [endoplasmic reticulum membrane] + 3 YOR332W_folding [vacuolar membrane] + YPL234C_folding [cell envelope] + YPR036W_folding [vacuolar membrane] => r_1085_complex [cytoplasm]

13640. r_1086_complex_formation
   3 YBR127C_folding [vacuole] + 3 YDL185W_folding [cytoplasm] + 10 YEL027W_folding [vacuolar membrane] + 2 YEL051W_folding [vacuole] + 2 YGR020C_folding [vacuole] + YHR026W_folding [cytoplasm] + 3 YHR039C_A_folding [vacuole] + YKL080W_folding [vacuolar membrane] + YLR447C_folding [vacuolar membrane] + 3 YOR332W_folding [vacuolar membrane] + YPL234C_folding [cell envelope] + YPR036W_folding [vacuolar membrane] + YOR270C_folding [vacuolar membrane] => r_1086_complex [cytoplasm]

13641. r_1087_fwd_complex_formation
   YJR148W_folding => r_1087_fwd_complex  (cytoplasm)

13642. r_1087_rvs_complex_formation
   YJR148W_folding => r_1087_rvs_complex  (cytoplasm)

13643. r_1089_complex_formation
   YGR094W_folding => r_1089_complex  (cytoplasm)

13644. r_1090_complex_formation
   YGR094W_folding => r_1090_complex  (cytoplasm)

13645. r_1091_complex_formation
   YJR133W_folding => r_1091_complex  (cytoplasm)

13646. r_1092_complex_formation
   YLR070C_folding => r_1092_complex  (cytoplasm)

13647. r_1093_complex_formation
   YHR104W_folding => r_1093_complex  (cytoplasm)

13648. r_1094_complex_formation
   YGR194C_folding => r_1094_complex  (cytoplasm)

13649. r_1111_complex_formation
   YPR128C_folding => r_1111_complex  (cytoplasm)

13650. r_1116_complex_formation
   YPR128C_folding => r_1116_complex  (cytoplasm)

13651. r_1603_complex_formation
   2 YFL058W_folding => r_1603_complex  (cytoplasm)

13652. r_1667_fwd_complex_formation
   2 YNL036W_folding => r_1667_fwd_complex  (cytoplasm)

13653. r_1667_rvs_complex_formation
   2 YNL036W_folding => r_1667_rvs_complex  (cytoplasm)

13654. r_1729_fwd_complex_formation
   YDL166C_folding => r_1729_fwd_complex  (cytoplasm)

13655. r_1729_rvs_complex_formation
   YDL166C_folding => r_1729_rvs_complex  (cytoplasm)

13656. r_1739_complex_formation
   YDR071C_folding => r_1739_complex  (cytoplasm)

13657. r_1790_complex_formation
   YDL045C_folding => r_1790_complex  (cytoplasm)

13658. r_1838_2_complex_formation
   YDL182W_folding => r_1838_2_complex  (cytoplasm)

13659. r_2025_complex_formation
   YNR027W_folding => r_2025_complex  (cytoplasm)

13660. r_2029_complex_formation
   YEL029C_folding => r_2029_complex  (cytoplasm)

13661. r_2112_fwd_complex_formation
   2 YJL060W_folding => r_2112_fwd_complex  (cytoplasm)

13662. r_2112_rvs_complex_formation
   2 YJL060W_folding => r_2112_rvs_complex  (cytoplasm)

13663. r_2115_2_complex_formation
   4 YOL086C_folding => r_2115_2_complex  (cytoplasm)

13664. r_2116_2_complex_formation
   YMR170C_folding => r_2116_2_complex  (cytoplasm)

13665. r_2117_fwd_complex_formation
   YHR137W_folding => r_2117_fwd_complex  (cytoplasm)

13666. r_2117_rvs_complex_formation
   YHR137W_folding => r_2117_rvs_complex  (cytoplasm)

13667. r_2118_complex_formation
   YHR137W_folding => r_2118_complex  (cytoplasm)

13668. r_2119_fwd_complex_formation
   YHR137W_folding => r_2119_fwd_complex  (cytoplasm)

13669. r_2119_rvs_complex_formation
   YHR137W_folding => r_2119_rvs_complex  (cytoplasm)

13670. r_2140_complex_formation
   6 YKL182W_folding + 6 YPL231W_folding => r_2140_complex  (cytoplasm)

13671. r_2141_complex_formation
   6 YKL182W_folding + 6 YPL231W_folding => r_2141_complex  (cytoplasm)

13672. r_2194_fwd_complex_formation
   YOR317W_folding => r_2194_fwd_complex  (cytoplasm)

13673. r_2194_rvs_complex_formation
   YOR317W_folding => r_2194_rvs_complex  (cytoplasm)

13674. r_2195_1_fwd_complex_formation
   YMR246W_folding => r_2195_1_fwd_complex  (cytoplasm)

13675. r_2195_1_rvs_complex_formation
   YMR246W_folding => r_2195_1_rvs_complex  (cytoplasm)

13676. r_2195_2_fwd_complex_formation
   YOR317W_folding => r_2195_2_fwd_complex  (cytoplasm)

13677. r_2195_2_rvs_complex_formation
   YOR317W_folding => r_2195_2_rvs_complex  (cytoplasm)

13678. r_2196_1_fwd_complex_formation
   YMR246W_folding => r_2196_1_fwd_complex  (cytoplasm)

13679. r_2196_1_rvs_complex_formation
   YMR246W_folding => r_2196_1_rvs_complex  (cytoplasm)

13680. r_2196_2_fwd_complex_formation
   YOR317W_folding => r_2196_2_fwd_complex  (cytoplasm)

13681. r_2196_2_rvs_complex_formation
   YOR317W_folding => r_2196_2_rvs_complex  (cytoplasm)

13682. r_2197_1_fwd_complex_formation
   YMR246W_folding => r_2197_1_fwd_complex  (cytoplasm)

13683. r_2197_1_rvs_complex_formation
   YMR246W_folding => r_2197_1_rvs_complex  (cytoplasm)

13684. r_2197_2_fwd_complex_formation
   YOR317W_folding => r_2197_2_fwd_complex  (cytoplasm)

13685. r_2197_2_rvs_complex_formation
   YOR317W_folding => r_2197_2_rvs_complex  (cytoplasm)

13686. r_2198_1_fwd_complex_formation
   YMR246W_folding => r_2198_1_fwd_complex  (cytoplasm)

13687. r_2198_1_rvs_complex_formation
   YMR246W_folding => r_2198_1_rvs_complex  (cytoplasm)

13688. r_2198_2_fwd_complex_formation
   YOR317W_folding => r_2198_2_fwd_complex  (cytoplasm)

13689. r_2198_2_rvs_complex_formation
   YOR317W_folding => r_2198_2_rvs_complex  (cytoplasm)

13690. r_2199_1_fwd_complex_formation
   YMR246W_folding => r_2199_1_fwd_complex  (cytoplasm)

13691. r_2199_1_rvs_complex_formation
   YMR246W_folding => r_2199_1_rvs_complex  (cytoplasm)

13692. r_2199_2_fwd_complex_formation
   YOR317W_folding => r_2199_2_fwd_complex  (cytoplasm)

13693. r_2199_2_rvs_complex_formation
   YOR317W_folding => r_2199_2_rvs_complex  (cytoplasm)

13694. r_2200_fwd_complex_formation
   YOR317W_folding => r_2200_fwd_complex  (cytoplasm)

13695. r_2200_rvs_complex_formation
   YOR317W_folding => r_2200_rvs_complex  (cytoplasm)

13696. r_2201_1_fwd_complex_formation
   YMR246W_folding => r_2201_1_fwd_complex  (cytoplasm)

13697. r_2201_1_rvs_complex_formation
   YMR246W_folding => r_2201_1_rvs_complex  (cytoplasm)

13698. r_2201_2_fwd_complex_formation
   YOR317W_folding => r_2201_2_fwd_complex  (cytoplasm)

13699. r_2201_2_rvs_complex_formation
   YOR317W_folding => r_2201_2_rvs_complex  (cytoplasm)

13700. r_2202_1_fwd_complex_formation
   YMR246W_folding => r_2202_1_fwd_complex  (cytoplasm)

13701. r_2202_1_rvs_complex_formation
   YMR246W_folding => r_2202_1_rvs_complex  (cytoplasm)